halo_metacyc_kegg (Halo-GEM): CMP-3-deoxy-D-manno-octulosonate biosynthesis
Organism: an organism that the file does not name
4 reactions and 4 genes.

- aldehydo-D-arabinose 5-phosphate ⇌ D-ribulose 5-phosphate in the system. arabinose-5-phosphate isomerase;D-arabinose 5-phosphate isomerase (EC 5.3.1.13), encoded by TD01GL002337.
- D-arabinofuranose 5-phosphate + phosphoenolpyruvate + H2O → 3-deoxy-D-manno-octulosonate 8-phosphate + phosphate in the system. 3-deoxy-D-manno-octulosonate 8-phosphate synthase;3-deoxy-8-phosphooctulonate synthase (EC 2.5.1.55), encoded by TD01GL000732.
- 3-deoxy-D-manno-octulosonate 8-phosphate + H2O → 3-deoxy-alpha-D-manno-2-octulosonate + phosphate in the system. 3-deoxy-D-manno-octulosonate 8-phosphate phosphatase (EC 3.1.3.45), encoded by TD01GL002338.
- CTP + 3-deoxy-alpha-D-manno-2-octulosonate → CMP-3-deoxy-beta-D-manno-octulosonate + diphosphate in the system. 3-deoxy-manno-octulosonate cytidylyltransferase;CMP-3-deoxy-D-manno-2-octulosonate synthetase (EC 2.7.7.38), encoded by TD01GL002280.